iHsaEC21_CLEAN_with_HMPV_VBOF (MSBIDynamics/HMPV-Host-VBOF): protein N-glycosylation processing phase (yeast)
Organism: an organism or community that the file does not name
4 reactions and 4 genes.
The model file names no subsystems; reactions are grouped by the subsystem or pathway that their identifiers have in BiGG, VMH, KEGG or MetaCyc, so a group may be only a fragment of its pathway.

- Glc3Man9GlcNAc2-[protein] + H2O ⇌ beta-D-glucopyranose + Glc2Man9GlcNAc2-[protein] in the CCO-CYTOSOL. 3.2.1.106-RXN, encoded by MOGS.
- Glc2Man9GlcNAc2-[protein] + H2O ⇌ alpha-D-glucopyranose + GlcMan9GlcNAc2-[protein] in the CCO-CYTOSOL. RXN-18907 (EC 3.2.1.207), encoded by PRKCSH and GANAB.
- GlcMan9GlcNAc2-[protein] + H2O ⇌ alpha-D-glucopyranose + Man9GlcNAc2-[protein] (isomer 9A1,2,3B1,2,3) in the CCO-CYTOSOL. RXN-18908 (EC 3.2.1.207), encoded by PRKCSH and GANAB.
- Man9GlcNAc2-[protein] (isomer 9A1,2,3B1,2,3) + H2O ⇌ beta-D-mannopyranose + Man8GlcNAc2-[protein] (isomer 8A1,2,3B1,3) in the CCO-CYTOSOL. RXN-18909 (EC 3.2.1.-), encoded by MAN1B1.